Chlorocyclohexane and chlorobenzene degradation in Shigella sonnei 53G
Subsystem of Path2Models BMID000000140476, a genome-scale metabolic model of Shigella sonnei 53G. It holds 8 reactions and 4 genes.
The model assigns no subsystems; reactions are grouped by the KEGG pathway of their KEGG reaction, so a group may be only a fragment of its pathway. Arrows are two-way because the pipeline did not curate directions.

- H2O + trans-dienelactone ⇌ H(+) + maleylacetate in the intracellular. 4-carboxymethylenebut-2-en-4-olide lactonohydrolase (EC 3.1.1.45), encoded by SSON53_18425 or SSON53_23020.
- H2O + 4-carboxylatomethylenebut-2-en-4-olide ⇌ H(+) + maleylacetate in the intracellular. 4-Carboxymethylenebut-2-en-4-olide lactonohydrolase (EC 3.1.1.45), encoded by SSON53_18425 or SSON53_23020.
- H2O + 2,5-dichloro-trans-dienelactone ⇌ H(+) + 2,5-dichloro-4-oxohex-2-enedioate(2-) in the intracellular. 4-carboxymethylenebut-2-en-4-olide lactonohydrolase (EC 3.1.1.45), encoded by SSON53_18425 or SSON53_23020.
- H2O + cis-2-chloro-4-carboxylatomethylenebut-2-en-1,4-olide ⇌ H(+) + 2-chloromaleylacetate in the intracellular. R05511 (EC 3.1.1.45), encoded by SSON53_18425 or SSON53_23020.
- H2O + protoanemonin ⇌ H(+) + cis-Acetylacrylate in the intracellular. Protoanemonin lactonohydrolase (EC 3.1.1.45), encoded by SSON53_18425 or SSON53_23020.
- H2O + 2,3,5-Trichlorodienelactone ⇌ H(+) + 2,3,5-trichloromaleylacetic acid in the intracellular. 2,3,5-trichlorodienelactone lactonohydrolase (EC 3.1.1.45), encoded by SSON53_18425 or SSON53_23020.
- H(+) + NADH(2-) + benzene + dioxygen ⇌ cis-1,2-dihydrobenzene-1,2-diol + NAD(+) in the intracellular. benzene,NADH:oxygene 1,2-oxidoreductase (EC 1.14.12.3), encoded by SSON53_15225 or SSON53_15235.
- H2O + Cl(-) + 5-chlorohydroxyquinol + 2 NAD(+) ⇌ H(+) + 2 NADH(2-) + 2,5-dichloro-p-quinol + dioxygen in the intracellular. R05446 (EC 1.14.13.-), encoded by SSON53_15235.